adenosine nucleotides degradation I in an organism or community that the file does not name
Subsystem of filtered-Reactions.tbl (DriesClose/Validation-PaRMMoSaHN), a genome-scale metabolic model of an organism or community that the file does not name. It holds 17 reactions and 3 genes.

1. Adenosine 5'-monophosphate phosphohydrolase (rxn00132_c0), EC 3.1.3.5
   H2O + AMP -> Phosphate + Adenosine  (cytosol)
   Genes: KDHFCO_05215 or KDHFCO_07385

2. Cytidine-5'-monophosphate phosphohydrolase (rxn00363_c0), EC 3.1.3.5
   H2O + CMP -> Phosphate + Cytidine  (cytosol)
   Genes: KDHFCO_05215 or KDHFCO_07385

3. Uridine 5'-monophosphate phosphohydrolase (rxn00708_c0), EC 3.1.3.5
   H2O + UMP -> Phosphate + Uridine  (cytosol)
   Genes: KDHFCO_05215 or KDHFCO_07385

4. Inosine 5'-monophosphate phosphohydrolase (rxn00831_c0), EC 3.1.3.5
   H2O + IMP -> Phosphate + Inosine  (cytosol)
   Genes: KDHFCO_05215 or KDHFCO_07385

5. IMP:NAD+ oxidoreductase (rxn00834_c0), EC 1.1.1.205, 1.2.1.14
   H2O + NAD + IMP <-> H+ + NADH + XMP  (cytosol)
   Genes: KDHFCO_01205

6. Xanthosine 5'-phosphate phosphohydrolase (rxn01961_c0), EC 3.1.3.5
   H2O + XMP -> Phosphate + Xanthosine  (cytosol)
   Genes: KDHFCO_05215 or KDHFCO_07385

7. Guanosine 5'-monophosphate phosphohydrolase (rxn00913_c0), EC 3.1.3.5
   H2O + GMP -> Phosphate + Guanosine  (cytosol)
   Genes: KDHFCO_05215 or KDHFCO_07385

8. Thymidylate 5'-phosphohydrolase (rxn01145_c0), EC 3.1.3.5
   H2O + dTMP -> Phosphate + Thymidine  (cytosol)
   Genes: KDHFCO_05215 or KDHFCO_07385

9. 2'-Deoxycytidine 5'-monophosphate phosphohydrolase (rxn01218_c0), EC 3.1.3.5
   H2O + dCMP -> Phosphate + Deoxycytidine  (cytosol)
   Genes: KDHFCO_05215 or KDHFCO_07385

10. 2'-Deoxyguanosine 5'-monophosphate phosphohydrolase (rxn01445_c0), EC 3.1.3.5
   H2O + dGMP -> Phosphate + Deoxyguanosine  (cytosol)
   Genes: KDHFCO_05215 or KDHFCO_07385

11. 2'-Deoxyadenosine 5'-monophosphate phosphohydrolase (rxn01507_c0), EC 3.1.3.5
   H2O + dAMP -> Phosphate + Deoxyadenosine  (cytosol)
   Genes: KDHFCO_05215 or KDHFCO_07385

12. 2'-Deoxyuridine 5'-monophosphate phosphohydrolase (rxn01521_c0), EC 3.1.3.5
   H2O + dUMP -> Phosphate + Deoxyuridine  (cytosol)
   Genes: KDHFCO_05215 or KDHFCO_07385

13. Nicotinamide ribonucleotide phosphohydrolase (rxn01670_c0), EC 3.1.3.5
   H2O + Nicotinamide ribonucleotide -> Phosphate + N-Ribosylnicotinamide  (cytosol)
   Genes: KDHFCO_05215 or KDHFCO_07385

14. Nicotinate D-ribonucleotide phosphohydrolase (rxn02400_c0), EC 3.1.3.5
   H2O + Nicotinate ribonucleotide -> Phosphate + Nicotinate D-ribonucleoside  (cytosol)
   Genes: KDHFCO_05215 or KDHFCO_07385

15. 5'-ribonucleotide phosphohydrolase (rxn05050_c0), EC 3.1.3.5
   H2O + 5'-Ribonucleotide -> Phosphate + H+ + Ribonucleoside  (cytosol)
   Genes: KDHFCO_05215 or KDHFCO_07385

16. 5'-nucleotidase (dIMP) (rxn09010_c0), EC 3.1.3.5
   H2O + dIMP -> Phosphate + Deoxyinosine  (cytosol)
   Genes: KDHFCO_05215 or KDHFCO_07385

17. 6-thioinosine 5'-monophosphate:NAD+ oxidoreductase (rxn11768_c0), EC 1.1.1.205, 1.2.1.14
   H2O + NAD + 6-Thioinosine 5'-monophosphate <-> H+ + NADH + 6-Thioxanthine 5'-monophosphate  (cytosol)
   Genes: KDHFCO_01205

Genes: KDHFCO_05215, KDHFCO_07385, KDHFCO_01205